GCA_009680455.1 (dienerlab/2026_strain_course): pyruvate fermentation to ethanol III
Organism: an organism or community that the file does not name
21 reactions and 4 genes.

1. Ethanol:NAD+ oxidoreductase (rxn00543_c0), EC 1.1.1.1
   NAD + Ethanol <=> H+ + NADH + Acetaldehyde  (cytosol)
   Genes: WKRD01000002_1_371 or WKRD01000004_1_43 or WKRD01000014_1_19
   KEGG R00754; MetaNetX MNXR95725

2. acetaldehyde:NAD+ oxidoreductase (CoA-acetylating) (rxn00171_c0), EC 1.2.1.10
   NAD + CoA + Acetaldehyde <=> H+ + NADH + Acetyl-CoA  (cytosol)
   Genes: WKRD01000002_1_371
   KEGG R00228; MetaNetX MNXR95210

3. pyruvate ferredoxin oxidoreductase (rxn05938_c0), EC 1.2.7.1
   H+ + CO2 + Acetyl-CoA + 2 Reducedferredoxin <=> Pyruvate + CoA + 2 Oxidizedferredoxin  (cytosol)

4. Glycerol:NAD+ oxidoreductase (rxn00763_c0), EC 1.1.1.1
   NAD + Glycerol <=> H+ + NADH + D-Glyceraldehyde  (cytosol)
   Genes: WKRD01000002_1_371 or WKRD01000004_1_164 or WKRD01000004_1_43 or WKRD01000014_1_19
   KEGG R01036; MetaNetX MNXR95709

5. butanal:NAD+ oxidoreductase (CoA-acylating) (rxn00869_c0), EC 1.2.1.10
   NAD + CoA + Butanal <=> H+ + NADH + Butyryl-CoA  (cytosol)
   Genes: WKRD01000002_1_371
   KEGG R01172; MetaNetX MNXR96320

6. Retinol:NAD+ oxidoreductase (rxn01530_c0), EC 1.1.1.1
   NAD + Retinol <=> H+ + NADH + Retinal  (cytosol)
   Genes: WKRD01000002_1_371 or WKRD01000004_1_43 or WKRD01000014_1_19
   KEGG R02124; MetaNetX MNXR103439

7. (R)-Mevalonate:NAD+ oxidoreductase (rxn01608_c0), EC 1.1.1.1
   NADH + Mevaldate => NAD + Mevalonic acid  (cytosol)
   Genes: WKRD01000002_1_371 or WKRD01000004_1_43 or WKRD01000014_1_19
   KEGG R02246; MetaNetX MNXR107403

8. Propane-1,3-diol:NAD+ 1-oxidoreductase (rxn01710_c0), EC 1.1.1.1
   H+ + NADH + Propanal <=> NAD + Optal  (cytosol)
   Genes: WKRD01000002_1_371 or WKRD01000004_1_43 or WKRD01000014_1_19
   KEGG R02377; MetaNetX MNXR95727

9. Phenylethylalcohol:NAD+ oxidoreductase (rxn01902_c0), EC 1.1.1.1
   NAD + 2-phenylethanol <=> H+ + NADH + alpha-Tolualdehyde  (cytosol)
   Genes: WKRD01000002_1_371 or WKRD01000004_1_43 or WKRD01000014_1_19
   KEGG R02611; MetaNetX MNXR95722

10. 4-Hydroxyphenylethanol:NAD+ oxidoreductase (rxn02996_c0), EC 1.1.1.1
   NAD + Tyrosol <=> H+ + NADH + 4-Hydroxyphenylacetaldehyde  (cytosol)
   Genes: WKRD01000002_1_371 or WKRD01000004_1_43 or WKRD01000014_1_19
   KEGG R04304; MetaNetX MNXR108795

11. rxn03282 (rxn03282_c0), EC 1.1.1.1
   NAD + 5beta-Cholestane-3alpha,7alpha,26-triol <=> H+ + NADH + 3alpha,7alpha-Dihydroxy-5beta-cholestan-26-al  (cytosol)
   Genes: WKRD01000002_1_371 or WKRD01000004_1_43 or WKRD01000014_1_19
   KEGG R04805; MetaNetX MNXR109129

12. 3,4-Dihydroxyphenylethyleneglycol:NAD+ oxidoreductase (rxn03333_c0), EC 1.1.1.1
   NAD + 3,4-Dihydroxyphenylethyleneglycol <=> H+ + NADH + 3,4-Dihydroxymandelaldehyde  (cytosol)
   Genes: WKRD01000002_1_371 or WKRD01000004_1_43 or WKRD01000014_1_19
   KEGG R04880; MetaNetX MNXR94833

13. 3-Methylbutanol:NAD(P) oxidoreductase (rxn03955_c0), EC 1.1.1.1
   NAD + Isoamyl alcohol <=> H+ + NADH + 3-Methylbutanal  (cytosol)
   Genes: WKRD01000002_1_371 or WKRD01000004_1_43 or WKRD01000014_1_19
   MetaNetX MNXR95720

14. 1-hydroxymethylnaphthalene:NAD+ oxidoreductase (rxn04726_c0), EC 1.1.1.1
   NAD + 1-Naphthalenemethanol <=> H+ + NADH + 1-Naphthaldehyde  (cytosol)
   Genes: WKRD01000002_1_371 or WKRD01000004_1_43 or WKRD01000014_1_19
   KEGG R06917; MetaNetX MNXR110642

15. (2-naphthyl)methanol:NAD+ oxidoreductase (rxn04736_c0), EC 1.1.1.1
   NAD + (2-Naphthyl)methanol <=> H+ + NADH + 2-Naphthaldehyde  (cytosol)
   Genes: WKRD01000002_1_371 or WKRD01000004_1_43 or WKRD01000014_1_19
   KEGG R06927; MetaNetX MNXR110652

16. Trichloroethanol:NAD+ oxidoreductase (rxn04908_c0), EC 1.1.1.1
   H+ + NADH + Chloral hydrate => H2O + NAD + Trichloroethanol  (cytosol)
   Genes: WKRD01000002_1_371 or WKRD01000004_1_43 or WKRD01000014_1_19
   KEGG R07105; MetaNetX MNXR110813

17. alcophosphamide:NAD+ oxidoreductase (rxn11809_c0), EC 1.1.1.1
   H+ + NADH + Aldophosphamide <=> NAD + Alcophosphamide  (cytosol)
   Genes: WKRD01000002_1_371 or WKRD01000004_1_43 or WKRD01000014_1_19
   KEGG R08281; MetaNetX MNXR111836

18. 2-phenyl-1,3-propanediol monocarbamate:NAD+ oxidoreductase (rxn11834_c0), EC 1.1.1.1
   NAD + 2-Phenyl-1,3-propanediol monocarbamate <=> H+ + NADH + 3-Carbamoyl-2-phenylpropionaldehyde  (cytosol)
   Genes: WKRD01000002_1_371 or WKRD01000004_1_43 or WKRD01000014_1_19
   KEGG R08306; MetaNetX MNXR111858

19. 4-hydroxy-5-phenyltetrahydro-1,3-oxazin-2-one:NAD+ oxidoreductase (rxn11838_c0), EC 1.1.1.1
   NAD + 4-Hydroxy-5-phenyltetrahydro-1,3-oxazin-2-one <=> H+ + NADH + 5-Phenyl-1,3-oxazinane-2,4-dione  (cytosol)
   Genes: WKRD01000002_1_371 or WKRD01000004_1_43 or WKRD01000014_1_19
   KEGG R08310; MetaNetX MNXR111862

20. trans-3-Chloro-2-propene-1-ol:NAD+ oxidoreductase (rxn14054_c0), EC 1.1.1.1
   NAD + trans-3-Chloro-2-propene-1-ol <=> H+ + NADH + 3-Chloroallyl aldehyde  (cytosol)
   Genes: WKRD01000002_1_371 or WKRD01000004_1_43 or WKRD01000014_1_19
   KEGG R05233; MetaNetX MNXR109409

21. cis-3-Chloro-2-propene-1-ol:NAD+ oxidoreductase (rxn14089_c0), EC 1.1.1.1
   NAD + cis-3-Chloro-2-propene-1-ol <=> H+ + NADH + cis-3-Chloroallyl aldehyde  (cytosol)
   Genes: WKRD01000002_1_371 or WKRD01000004_1_43 or WKRD01000014_1_19
   KEGG R05234; MetaNetX MNXR109410

Genes: WKRD01000002_1_371, WKRD01000004_1_43, WKRD01000014_1_19, WKRD01000004_1_164